Starch and sucrose metabolism in Pelodictyon luteolum (strain DSM 273)
Subsystem of Path2Models BMID000000141543, a genome-scale metabolic model of Pelodictyon luteolum (strain DSM 273). It holds 15 reactions and 17 genes.
The model assigns no subsystems; reactions are grouped by the KEGG pathway of their KEGG reaction, so a group may be only a fragment of its pathway. Arrows are two-way because the pipeline did not curate directions.

- beta-D-fructofuranose 6-phosphate(2-) ⇌ alpha-D-glucose 6-phosphate(2-) in the intracellular. alpha-D-Glucose 6-phosphate ketol-isomerase (EC 5.3.1.9), encoded by Plut_1161 or MetaCyc_GHDM_1168_MONOMER.
- H(+) + alpha-D-glucose 6-phosphate(2-) + ADP ⇌ ATP + alpha-D-glucose in the intracellular. ATP:alpha-D-glucose 6-phosphotransferase (EC 2.7.1.1, 2.7.1.2), encoded by Plut_0225.
- H2O + alpha-D-glucose 6-phosphate(2-) ⇌ phosphate + alpha-D-glucose in the intracellular. alpha-D-Glucose 6-phosphate phosphohydrolase (EC 3.1.3.9), encoded by Plut_0225.
- sucrose + H2O ⇌ beta-D-fructofuranose + alpha-D-glucose in the intracellular. sucrose alpha-glucohydrolase (EC 3.2.1.20, 3.2.1.21, 3.2.1.22, 3.2.1.26, 3.2.1.48), encoded by MetaCyc_GHDM_862_MONOMER or MetaCyc_GHDM_1407_MONOMER.
- alpha-D-glucose 6-phosphate(2-) ⇌ alpha-D-glucose 1-phosphate(2-) in the intracellular. alpha-D-Glucose 1-phosphate 1,6-phosphomutase (EC 5.4.2.10, 5.4.2.2, 5.4.2.5, 5.4.2.6, 5.4.2.8), encoded by MetaCyc_GHDM_1768_MONOMER or MetaCyc_GHDM_1746_MONOMER.
- linear maltodextrin + alpha-D-glucose 1-phosphate(2-) ⇌ starch + phosphate in the intracellular. 1,4-alpha-D-Glucan:orthophosphate alpha-D-glucosyltransferase (EC 2.4.1.1), encoded by Plut_1595.
- starch ⇌ starch + H2O in the intracellular. 1,4-alpha-D-Glucan glucanohydrolase (EC 3.2.1.1), encoded by Plut_2029.
- H(+) + diphosphate(3-) + UDP-D-glucose(2-) ⇌ H(+) + UTP (3-) + alpha-D-glucose 1-phosphate(2-) in the intracellular. UTP:alpha-D-glucose-1-phosphate uridylyltransferase (EC 2.7.7.9), encoded by MetaCyc_GHDM_427_MONOMER.
- UDP-alpha-D-galacturonate ⇌ UDP-alpha-D-glucuronate(3-) in the intracellular. UDP-glucuronate 4-epimerase (EC 5.1.3.6), encoded by Plut_1400.
- H2O + UDP-D-glucose(2-) + 2 NAD(+) ⇌ 3 H(+) + 2 NADH(2-) + UDP-alpha-D-glucuronate(3-) in the intracellular. UDP-glucose:NAD+ 6-oxidoreductase (EC 1.1.1.22), encoded by Plut_0956 or MetaCyc_GHDM_962_MONOMER.
- alpha,alpha-trehalose ⇌ maltose in the intracellular. Maltose alpha-D-glucosylmutase (EC 5.4.99.16, 5.4.99.6), encoded by Plut_2029.
- H2O + Cellulose ⇌ cellobiose + Cellulose in the intracellular. 1,4-(1,3;1,4)-beta-D-Glucan 4-glucanohydrolase (EC 3.2.1.4, 3.2.1.91), encoded by Plut_0993.
- UDP + Cellulose ⇌ UDP-D-glucose(2-) + Cellulose in the intracellular. UDP-glucose:glycogen 4-alpha-D-glucosyltransferase (EC 2.4.1.12), encoded by Plut_0992.
- linear maltodextrin + ADP ⇌ ADP-D-glucose + linear maltodextrin in the intracellular. ADP-glucose:1,4-alpha-D-glucan 4-alpha-D-glucosyltransferase (EC 2.4.1.21), encoded by Plut_0220.
- linear maltodextrin + phosphate ⇌ alpha-maltose 1-phosphate + linear maltodextrin in the intracellular. alpha-maltose 1-phosphate:(1->4)-alpha-D-glucan 4-alpha-D-maltosyltransferase (EC 2.4.99.16), encoded by Plut_2030.